EMBL GEMs Fusobacterium ulcerans ATCC 49185: Cofactor and Prosthetic Group Biosynthesis
Organism: Fusobacterium ulcerans ATCC 49185
100 reactions and 72 genes.
The model file names no subsystems; reactions are grouped by the subsystem or pathway that their identifiers have in BiGG, VMH, KEGG or MetaCyc, so a group may be only a fragment of its pathway.

reaction | equation | compartment | EC | gene rule | PMID
4-amino-4-deoxychorismate synthase | Chorismate + L-Glutamine -> 4-amino-4-deoxychorismate + L-Glutamate | cytosol | 2.6.1.85 | - | -
4-aminobenzoate synthase | 4-amino-4-deoxychorismate -> 4-Aminobenzoate + H+ + Pyruvate | cytosol | 4.1.3.38 | mltG [WP_005980246_1] | -
1-deoxy-D-xylulose 5-phosphate synthase | Glyceraldehyde 3-phosphate + H+ + Pyruvate -> CO2 + 1-deoxy-D-xylulose 5-phosphate | cytosol | 2.2.1.7 | C4N20_RS07905 [WP_005978800_1] or dxs [WP_005980527_1] | -
1-deoxy-D-xylulose reductoisomerase | 1-deoxy-D-xylulose 5-phosphate + H+ + Nicotinamide adenine dinucleotide phosphate - reduced -> 2-C-methyl-D-erythritol 4-phosphate + Nicotinamide adenine dinucleotide phosphate | cytosol | 1.1.1.267 | dxr [WP_005982459_1] | -
2-C-methyl-D-erythritol 4-phosphate cytidylyltransferase | 2-C-methyl-D-erythritol 4-phosphate + CTP + H+ -> 4-(cytidine 5'-diphospho)-2-C-methyl-D-erythritol + Diphosphate | cytosol | 2.7.7.60 | ispD [WP_005982384_1] | -
4-(cytidine 5'-diphospho)-2-C-methyl-D-erythritol kinase | 4-(cytidine 5'-diphospho)-2-C-methyl-D-erythritol + ATP -> 2-phospho-4-(cytidine 5'-diphospho)-2-C-methyl-D-erythritol + ADP + H+ | cytosol | 2.7.1.148 | ispE [WP_005978587_1] | -
2-C-methyl-D-erythritol 2,4-cyclodiphosphate synthase | 2-phospho-4-(cytidine 5'-diphospho)-2-C-methyl-D-erythritol -> 2-C-methyl-D-erythritol 2,4-cyclodiphosphate + CMP | cytosol | 4.6.1.12 | WP_005979520.1 | -
2C-methyl-D-erythritol 2,4 cyclodiphosphate dehydratase | 2-C-methyl-D-erythritol 2,4-cyclodiphosphate + Nicotinamide adenine dinucleotide - reduced -> 1-hydroxy-2-methyl-2-(E)-butenyl 4-diphosphate + H2O + Nicotinamide adenine dinucleotide | cytosol | - | ispG [WP_005980783_1] | -
1-hydroxy-2-methyl-2-(E)-butenyl 4-diphosphate reductase (dmpp) | H+ + 1-hydroxy-2-methyl-2-(E)-butenyl 4-diphosphate + Nicotinamide adenine dinucleotide - reduced -> Dimethylallyl diphosphate + H2O + Nicotinamide adenine dinucleotide | cytosol | 1.17.1.2 | ispH [WP_016361652_1] | -
Dimethylallyltranstransferase | Dimethylallyl diphosphate + Isopentenyl diphosphate -> Geranyl diphosphate + Diphosphate | cytosol | 2.5.1.1 | C4N20_RS03560 [WP_005980807_1] | -
Geranyltranstransferase | Geranyl diphosphate + Isopentenyl diphosphate -> Farnesyl diphosphate + Diphosphate | cytosol | 2.5.1.10 | C4N20_RS03560 [WP_005980807_1] | -
Octaprenyl pyrophosphate synthase | Farnesyl diphosphate + 5 Isopentenyl diphosphate -> All-trans-Octaprenyl diphosphate + 5 Diphosphate | cytosol | 2.5.1.90 | - | -
1,4-dihydroxy-2-naphthoate octaprenyltransferase | 1,4-Dihydroxy-2-naphthoate + All-trans-Octaprenyl diphosphate -> 2-Demethylmenaquinone 8 + CO2 + H+ + Diphosphate | cytosol | - | - | -
S-adenosylmethione:2-demethylmenaquinone methyltransferase | 2-Demethylmenaquinone 8 + S-Adenosyl-L-methionine -> S-Adenosyl-L-homocysteine + H+ + Menaquinone 8 | cytosol | - | - | -
Undecaprenyl diphosphate synthase | Farnesyl diphosphate + 8 Isopentenyl diphosphate -> 8 Diphosphate + Undecaprenyl diphosphate | cytosol | 2.5.1, 2.5.1.31, 2.5.1. | C4N20_RS06865 [WP_005982457_1] | -
1-hydroxy-2-methyl-2-(E)-butenyl 4-diphosphate reductase (ipdp) | H+ + 1-hydroxy-2-methyl-2-(E)-butenyl 4-diphosphate + Nicotinamide adenine dinucleotide - reduced -> H2O + Isopentenyl diphosphate + Nicotinamide adenine dinucleotide | cytosol | 1.17.1.2 | ispH [WP_016361652_1] | -
Pyridoxine 5'-phosphate synthase | 1-deoxy-D-xylulose 5-phosphate + Nicotinamide adenine dinucleotide + O-Phospho-4-hydroxy-L-threonine -> CO2 + H+ + 2 H2O + Nicotinamide adenine dinucleotide - reduced + Pyridoxine 5'-phosphate + Phosphate | cytosol | - | WP_005979290.1 | -
Pyridoxine 5'-phosphate oxidase | O2 + Pyridoxine 5'-phosphate -> Hydrogen peroxide + Pyridoxal 5'-phosphate | cytosol | 1.4.3.5 | - | -
D-alanine transaminase | D-Alanine + Pyridoxal 5'-phosphate -> Pyridoxamine 5'-phosphate + Pyruvate | cytosol | - | glyA [WP_005976096_1] | -
Hypothetical enyme | H2O + Pyridoxamine 5'-phosphate -> Phosphate + Pyridoxamine | cytosol | 3.1.3.74 | C4N20_RS14245 [WP_005977391_1] | -
Pyridoxamine kinase | ATP + Pyridoxamine -> ADP + H+ + Pyridoxamine 5'-phosphate | cytosol | 2.7.1.35 | C4N20_RS11085 [WP_005976341_1] | -
Pyridoxamine 5'-phosphate oxidase | H2O + O2 + Pyridoxamine 5'-phosphate -> Hydrogen peroxide + Ammonium + Pyridoxal 5'-phosphate | cytosol | 1.4.3.5 | - | -
Alanine transaminase | L-Alanine + Pyridoxal 5'-phosphate -> Pyridoxamine 5'-phosphate + Pyruvate | cytosol | - | glyA [WP_005976096_1] | -
Pyridoxal 5-phosphate phosphatase | H2O + Pyridoxal 5'-phosphate -> Phosphate + Pyridoxal | cytosol | 3.1.3.74 | C4N20_RS14245 [WP_005977391_1] or C4N20_RS13595 [WP_005977690_1] or C4N20_RS15580 [WP_005979980_1] | -
Pyridoxal kinase | ATP + Pyridoxal -> ADP + H+ + Pyridoxal 5'-phosphate | cytosol | 2.7.1.35 | C4N20_RS11085 [WP_005976341_1] | -
Pyridoxine 5-phosphate phosphatase | H2O + Pyridoxine 5'-phosphate -> Phosphate + Pyridoxine | cytosol | 3.1.3.74 | C4N20_RS14245 [WP_005977391_1] or C4N20_RS15580 [WP_005979980_1] | -
Pyridoxine kinase | ATP + Pyridoxine -> ADP + H+ + Pyridoxine 5'-phosphate | cytosol | 2.7.1.35 | C4N20_RS11085 [WP_005976341_1] | -
Thiazole phosphate synthesis | ATP + L-Cysteine + 1-deoxy-D-xylulose 5-phosphate + L-Tyrosine -> 4-Methyl-5-(2-phosphoethyl)-thiazole + L-Alanine + AMP + CO2 + H+ + H2O + Diphosphate + 4-Hydroxy-benzyl alcohol | cytosol | - | hydG [WP_005976732_1] | -
Thiamine-phosphate diphosphorylase | 2-Methyl-4-amino-5-hydroxymethylpyrimidine diphosphate + 4-Methyl-5-(2-phosphoethyl)-thiazole + H+ -> Diphosphate + Thiamin monophosphate | cytosol | 2.5.1.3 | thiE [WP_005977844_1] | -
Thiamine-phosphate kinase | ATP + Thiamin monophosphate -> ADP + Thiamine diphosphate | cytosol | 2.7.4.16 | - | -
Acidphosphatase | 2 H2O + Thiamine diphosphate -> H+ + 2 Phosphate + Thiamin | cytosol | 3.1.3.2 | - | -
Thiamine kinase | ATP + Thiamin -> ADP + H+ + Thiamin monophosphate | cytosol | 2.7.1.89 | C4N20_RS06880 [WP_005982460_1] | -
Thiazole phosphate synthesis | ATP + Dehydroglycine + 1-deoxy-D-xylulose 5-phosphate + H+ + IscS with bound sulfur + Nicotinamide adenine dinucleotide phosphate - reduced -> 4-Methyl-5-(2-phosphoethyl)-thiazole + AMP + CO2 + 2 H2O + IscS sulfur acceptor protein + Nicotinamide adenine dinucleotide phosphate + Diphosphate | cytosol | - | - | -
ISC Cysteine desulfuration | L-Cysteine + IscS sulfur acceptor protein -> L-Alanine + IscS with bound sulfur | cytosol | - | nifS [WP_005982672_1] | -
ISC [2Fe-2S] regeneration | [2Fe-1S] desulfurated iron-sulfur cluster + IscS with bound sulfur + IscU scaffold protein -> 4 H+ + IscS sulfur acceptor protein + IscU with bound [2Fe-2S] cluster | cytosol | - | nifS [WP_005982672_1] and nifU [WP_005982674_1] | -
ISC [2Fe-2S] Transfer | 4 H+ + IscU with bound [2Fe-2S] cluster -> [2Fe-2S] iron-sulfur cluster + IscU scaffold protein | cytosol | - | nifS [WP_005982672_1] and nifU [WP_005982674_1] | -
Biotin synthase | [2Fe-2S] iron-sulfur cluster + S-Adenosyl-L-methionine + Dethiobiotin -> [2Fe-1S] desulfurated iron-sulfur cluster + Biotin + 5'-Deoxyadenosine + H+ + L-Methionine | cytosol | - | bioB [WP_005976665_1] | -
Biotin synthase | Dethiobiotin + 2 Sulfur <-> Biotin + Hydrogen sulfide | cytosol | 2.8.1.6 | hydE [WP_005976949_1] | -
5'-deoxyadenosine nuclosidase | 5'-Deoxyadenosine + H2O -> 5'-deoxyribose + Adenine | cytosol | - | C4N20_RS10545 [WP_005976121_1] | -
Dihydrofolate synthase | ATP + Dihydropteroate + L-Glutamate -> ADP + 7,8-Dihydrofolate + H+ + Phosphate | cytosol | 6.3.2.17 | C4N20_RS15290 [WP_005982330_1] | -
Dihydrofolate reductase | 7,8-Dihydrofolate + H+ + Nicotinamide adenine dinucleotide phosphate - reduced <-> Nicotinamide adenine dinucleotide phosphate + 5,6,7,8-Tetrahydrofolate | cytosol | 1.5.1.3 | C4N20_RS07615 [WP_005978695_1] | -
Glutamyl-tRNA synthetase | ATP + L-Glutamate + TRNA (Glu) -> AMP + L-Glutamyl-tRNA(Glu) + Diphosphate | cytosol | 6.1.1.24 | gltX [WP_005979233_1] | -
Glutamyl-tRNA reductase | L-Glutamyl-tRNA(Glu) + H+ + Nicotinamide adenine dinucleotide phosphate - reduced -> L-Glutamate 1-semialdehyde + Nicotinamide adenine dinucleotide phosphate + TRNA (Glu) | cytosol | 1.2.1.70 | hemA [WP_005979807_1] | -
Glutamate-1-semialdehyde aminotransferase | L-Glutamate 1-semialdehyde <-> 5-Amino-4-oxopentanoate | cytosol | 5.4.3.8 | hemL [WP_005979816_1] | -
Porphobilinogen synthase | 2 5-Amino-4-oxopentanoate -> H+ + 2 H2O + Porphobilinogen | cytosol | 4.2.1.24 | hemB [WP_005979813_1] | -
Hydroxymethylbilane synthase | H2O + 4 Porphobilinogen -> Hydroxymethylbilane + 4 Ammonium | cytosol | 4.3.1.8 | hemC [WP_005979810_1] | -
Uroporphyrinogen-III synthase | Hydroxymethylbilane -> H2O + Uroporphyrinogen III | cytosol | 4.2.1.75 | cobA [WP_005979812_1] | -
Uroporphyrinogen methyltransferase | 2 S-Adenosyl-L-methionine + Uroporphyrinogen III -> 2 S-Adenosyl-L-homocysteine + Dihydrosirohydrochlorin + H+ | cytosol | 2.1.1.107 | cobA [WP_005979812_1] or C4N20_RS05720 [WP_005979818_1] | -
Sirohydrochlorin dehydrogenase (NAD) | Dihydrosirohydrochlorin + Nicotinamide adenine dinucleotide -> H+ + Nicotinamide adenine dinucleotide - reduced + Sirohydrochlorin | cytosol | 1.3.1.76 | C4N20_RS05720 [WP_005979818_1] | -
Sirohydrochlorin ferrochelatase | Fe2+ + Sirohydrochlorin -> 3 H+ + Siroheme | cytosol | 4.99.1.4 | C4N20_RS05720 [WP_005979818_1] | -
Uroporphyrinogen decarboxylase (uroporphyrinogen III) | 4 H+ + Uroporphyrinogen III -> 4 CO2 + Coproporphyrinogen III | cytosol | 4.1.1.37 | - | -
Coproporphyrinogen oxidase (O2 required) | Coproporphyrinogen III + 2 H+ + O2 -> 2 CO2 + 2 H2O + Protoporphyrinogen IX | cytosol | 1.3.3.3 | C4N20_RS08995 [WP_005979217_1] or hemW [WP_005981935_1] | -
Protoporphyrinogen oxidase (aerobic) | 1.5 O2 + Protoporphyrinogen IX -> 3 H2O + Protoporphyrin | cytosol | 1.3.3.4 | prmC [WP_005980799_1] | -
Ferrochelatase | Fe2+ + Protoporphyrin -> 2 H+ + Protoheme | cytosol | 4.99.1.1 | - | -
O-Phospho-4-hydroxy-L-threonine:2-oxoglutarate aminotransferase | L-Glutamate + 2-Oxo-3-hydroxy-4-phosphobutanoate <-> 2-Oxoglutarate + O-Phospho-4-hydroxy-L-threonine | cytosol | 2.6.1.52 | - | -
4-Hydroxy-L-threonine synthase | H2O + O-Phospho-4-hydroxy-L-threonine -> 4-Hydroxy-L-threonine + Phosphate | cytosol | 4.2.3.1 | thrC [WP_005977441_1] or WP_081583129.1 | -
4-Hydroxy-L-threonine kinase | 4-Hydroxy-L-threonine + ATP -> ADP + H+ + O-Phospho-4-hydroxy-L-threonine | cytosol | 2.7.1 | - | -
4-amino-2-methyl-5-phosphomethylpyrimidine synthetase | 5-amino-1-(5-phospho-D-ribosyl)imidazole + H2O + Nicotinamide adenine dinucleotide -> 4-Amino-2-methyl-5-phosphomethylpyrimidine + 2 Formate + 3 H+ + Nicotinamide adenine dinucleotide - reduced | cytosol | - | thiC [WP_005977854_1] | -
Phosphomethylpyrimidine kinase | 4-Amino-2-methyl-5-phosphomethylpyrimidine + ATP -> 2-Methyl-4-amino-5-hydroxymethylpyrimidine diphosphate + ADP | cytosol | 2.7.4.7 | C4N20_RS11085 [WP_005976341_1] or thiD [WP_005977246_1] | -
2-Methyl-4-amino-5-hydroxymethylpyrimidine diphosphatase | 2-Methyl-4-amino-5-hydroxymethylpyrimidine diphosphate + H2O -> 4-Amino-2-methyl-5-phosphomethylpyrimidine + H+ + Phosphate | cytosol | - | C4N20_RS09810 [WP_005978343_1] | -
L-aspartate oxidase | L-Aspartate + O2 -> H+ + Hydrogen peroxide + Iminoaspartate | cytosol | 1.4.3.16 | C4N20_RS09155 [WP_005979280_1] | -
Quinolinate synthase | Dihydroxyacetone phosphate + Iminoaspartate -> 2 H2O + Phosphate + Quinolinate | cytosol | 2.5.1.72 | nadA [WP_005980906_1] | -
Nicotinate-nucleotide diphosphorylase (carboxylating) | 2 H+ + 5-Phospho-alpha-D-ribose 1-diphosphate + Quinolinate -> CO2 + Nicotinate D-ribonucleotide + Diphosphate | cytosol | 2.4.2.19 | nadC [WP_005980910_1] | -
Biotin synthase | S-Adenosyl-L-methionine + Dethiobiotin + Sulfur -> Biotin + 5'-Deoxyadenosine + H+ + L-Methionine | cytosol | 2.8.1.6 | bioB [WP_005976665_1] | -
3,4-Dihydroxy-2-butanone-4-phosphate synthase | D-Ribulose 5-phosphate -> 3,4-dihydroxy-2-butanone 4-phosphate + Formate + H+ | cytosol | 4.1.99.12 | C4N20_RS08645 [WP_005979077_1] | -
Riboflavin synthase | 4-(1-D-Ribitylamino)-5-aminouracil + 3,4-dihydroxy-2-butanone 4-phosphate -> 6,7-Dimethyl-8-(1-D-ribityl)lumazine + 2 H2O + Phosphate | cytosol | 2.5.1.78 | ribH [WP_005979071_1] or (ribH [WP_005979071_1] and WP_005979075.1) | -
Riboflavin synthase | 2 6,7-Dimethyl-8-(1-D-ribityl)lumazine -> 4-(1-D-Ribitylamino)-5-aminouracil + Riboflavin | cytosol | 2.5.1.9 | ribH [WP_005979071_1] or (ribH [WP_005979071_1] and WP_005979075.1) | -
Riboflavin kinase | ATP + Riboflavin -> ADP + FMN + H+ | cytosol | 2.7.1.26 | C4N20_RS13210 [WP_005977909_1] | -
FMN adenylyltransferase | ATP + FMN + H+ -> Flavin adenine dinucleotide oxidized + Diphosphate | cytosol | 2.7.7.2 | C4N20_RS13210 [WP_005977909_1] | -
FMN reductase | FMN + H+ + Nicotinamide adenine dinucleotide - reduced -> Reduced FMN + Nicotinamide adenine dinucleotide | cytosol | 1.5.1.42 | C4N20_RS16150 [WP_005980220_1] | -
Erythrose 4-phosphate dehydrogenase | D-Erythrose 4-phosphate + H2O + Nicotinamide adenine dinucleotide <-> 4-Phospho-D-erythronate + 2 H+ + Nicotinamide adenine dinucleotide - reduced | cytosol | 1.2.1.72 | - | -
Erythronate 4-phosphate (4per) dehydrogenase | 4-Phospho-D-erythronate + Nicotinamide adenine dinucleotide <-> H+ + Nicotinamide adenine dinucleotide - reduced + 2-Oxo-3-hydroxy-4-phosphobutanoate | cytosol | 1.1.1.290 | - | -
GDP diphosphokinase | ATP + GDP -> AMP + H+ + Guanosine 3',5'-bis(diphosphate) | cytosol | 2.7.6.5 | C4N20_RS16325 [WP_005982245_1] | -
Guanosine-3',5'-bis(diphosphate) 3'-diphosphatase | H2O + Guanosine 3',5'-bis(diphosphate) -> GDP + Diphosphate | cytosol | 3.1.7.2 | mazG [WP_005978584_1] | -
Glutathione oxidoreductase | Oxidized glutathione + H+ + Nicotinamide adenine dinucleotide phosphate - reduced <-> 2 Reduced glutathione + Nicotinamide adenine dinucleotide phosphate | cytosol | 1.8.1.7 | C4N20_RS13270 [WP_005977863_1] | -
Glutathione hydralase (periplasmic) | Reduced glutathione + H2O -> Cys-Gly + L-Glutamate | periplasm | 3.4.19, 3.4.19.13 | ggt [WP_005978198_1] or ggt [WP_005978201_1] | -
GTP cyclohydrolase I | GTP + H2O -> 2-Amino-4-hydroxy-6-(erythro-1,2,3-trihydroxypropyl)dihydropteridine triphosphate + Formate + H+ | cytosol | 3.5.4.16 | folE [WP_005979422_1] | -
Dihydroneopterin triphosphate pyrophosphatase | 2-Amino-4-hydroxy-6-(erythro-1,2,3-trihydroxypropyl)dihydropteridine triphosphate + H2O -> Dihydroneopterin monophosphate + H+ + Diphosphate | cytosol | 3.6.1.67 | recQ [WP_008695933_1] | -
Dihydroneopterin monophosphate dephosphorylase | Dihydroneopterin monophosphate + H2O -> Dihydroneopterin + Phosphate | cytosol | 3.6.1.- | recQ [WP_008695933_1] | -
GTP cyclohydrolase II (25drapp) | GTP + 3 H2O -> 2,5-Diamino-6-(ribosylamino)-4-(3H)-pyrimidinone 5'-phosphate + Formate + 2 H+ + Diphosphate | cytosol | 3.5.4.25 | C4N20_RS08645 [WP_005979077_1] | -
Diaminohydroxyphosphoribosylaminopryrimidine deaminase (25drapp) | 2,5-Diamino-6-(ribosylamino)-4-(3H)-pyrimidinone 5'-phosphate + H+ + H2O -> 5-Amino-6-(5'-phosphoribosylamino)uracil + Ammonium | cytosol | 3.5.4.26 | - | -
5-amino-6-(5-phosphoribosylamino)uracil reductase | 5-Amino-6-(5'-phosphoribosylamino)uracil + H+ + Nicotinamide adenine dinucleotide phosphate - reduced -> 5-Amino-6-(5'-phosphoribitylamino)uracil + Nicotinamide adenine dinucleotide phosphate | cytosol | 1.1.1.193 | ribD [WP_005979073_1] | -
Pyrimidine phosphatase | 5-Amino-6-(5'-phosphoribitylamino)uracil + H2O -> 4-(1-D-Ribitylamino)-5-aminouracil + Phosphate | cytosol | 3.1.3.- | - | -
GTP diphosphokinase | ATP + GTP -> AMP + Guanosine 3'-diphosphate 5'-triphosphate + H+ | cytosol | 2.7.6.5 | C4N20_RS13480 [WP_005977753_1] or C4N20_RS16325 [WP_005982245_1] | -
Guanosine 3'-diphosphate 5'-triphosphate 3'-diphosphatase | Guanosine 3'-diphosphate 5'-triphosphate + H2O -> GTP + Diphosphate | cytosol | 3.1.7.2 | mazG [WP_005978584_1] | -
Hydroxymethylpyrimidine kinase (ATP) | 4-Amino-5-hydroxymethyl-2-methylpyrimidine + ATP -> 4-Amino-2-methyl-5-phosphomethylpyrimidine + ADP + H+ | cytosol | 2.7.1.49 | C4N20_RS11085 [WP_005976341_1] or thiD [WP_005977246_1] | -
3-methyl-2-oxobutanoate hydroxymethyltransferase | 3-Methyl-2-oxobutanoate + H2O + 5,10-Methylenetetrahydrofolate -> 2-Dehydropantoate + 5,6,7,8-Tetrahydrofolate | cytosol | 2.1.2.11 | - | -
2-dehydropantoate 2-reductase | 2-Dehydropantoate + H+ + Nicotinamide adenine dinucleotide phosphate - reduced -> Nicotinamide adenine dinucleotide phosphate + (R)-Pantoate | cytosol | 1.1.1.169 | C4N20_RS13655 [WP_005977655_1] | -
Pantothenate synthase | Beta-Alanine + ATP + (R)-Pantoate -> AMP + H+ + (R)-Pantothenate + Diphosphate | cytosol | 6.3.2.1 | cmk [WP_005979397_1] | -
Pantothenate kinase | ATP + (R)-Pantothenate -> D-4'-Phosphopantothenate + ADP + H+ | cytosol | 2.7.1.33 | C4N20_RS02980 [WP_005981018_1] | -
Phosphopantothenate-cysteine ligase | D-4'-Phosphopantothenate + CTP + L-Cysteine -> N-((R)-4-Phosphopantothenoyl)-L-cysteine + CMP + H+ + Diphosphate | cytosol | 6.3.2.5 | coaBC [WP_005977879_1] | -
Phosphopantothenoylcysteine decarboxylase | N-((R)-4-Phosphopantothenoyl)-L-cysteine + H+ -> CO2 + Pantetheine 4'-phosphate | cytosol | 4.1.1.36 | coaBC [WP_005977879_1] | -
Pantetheine-phosphate adenylyltransferase | ATP + H+ + Pantetheine 4'-phosphate -> Dephospho-CoA + Diphosphate | cytosol | 2.7.7.3 | coaD [WP_005979132_1] | -
Dephospho-CoA kinase | ATP + Dephospho-CoA -> ADP + Coenzyme A + H+ | cytosol | 2.7.1.24 | coaE [WP_005980697_1] | -
NAD diphosphatase | H2O + Nicotinamide adenine dinucleotide -> AMP + 2 H+ + NMN | cytosol | 3.6.1.9 | ligA [WP_005980730_1] | -
Nicotinamide-nucleotide adenylyltransferase | ATP + H+ + NMN -> Nicotinamide adenine dinucleotide + Diphosphate | cytosol | 2.7.7.18 | nadD [WP_005978298_1] | -
NAD synthase (nh3) | ATP + Deamino-NAD+ + Ammonium -> AMP + H+ + Nicotinamide adenine dinucleotide + Diphosphate | cytosol | 6.3.1.5 | WP_081583141.1 or (C4N20_RS04255 [WP_005980538_1] and C4N20_RS06530 [WP_005982386_1]) | -
Nicotinamidase | H2O + Nicotinamide -> Nicotinate + Ammonium | cytosol | 3.5.1.19 | C4N20_RS04610 [WP_005980408_1] or pncA [WP_005982452_1] | -
Naphthoate synthase | O-Succinylbenzoyl-CoA -> Coenzyme A + 1,4-Dihydroxy-2-naphthoate | cytosol | 4.1.3.36 | - | -
Tyrosine lyase | S-Adenosyl-L-methionine + Nicotinamide adenine dinucleotide phosphate - reduced + L-Tyrosine -> P-Cresol + 5'-Deoxyadenosine + Dehydroglycine + H+ + L-Methionine + Nicotinamide adenine dinucleotide phosphate | cytosol | 4.1.99.19 | C4N20_RS13300 [WP_005977850_1] | -

Genes: C4N20_RS09810, thrC, WP_081583129.1, C4N20_RS10545, mltG, glyA, thiC, ribD, C4N20_RS09155, hydE, bioB, ispE, C4N20_RS08995, hemW, C4N20_RS08645, C4N20_RS07615, C4N20_RS15290, C4N20_RS03560, ispH, recQ, coaE, C4N20_RS13655, dxr, C4N20_RS07905, dxs, C4N20_RS13210, C4N20_RS16150, hemL, C4N20_RS16325, mazG, hemA, gltX, C4N20_RS13270, ggt, folE, C4N20_RS13480, hemC, C4N20_RS11085, thiD, C4N20_RS14245, nifS, nifU, ispG, WP_005979520.1, ispD, ligA, WP_081583141.1, C4N20_RS04255, C4N20_RS06530, nadD, C4N20_RS04610, pncA, nadC, cmk, WP_005979290.1, C4N20_RS15580, C4N20_RS02980, hemB, coaBC, prmC, coaD, C4N20_RS13595, nadA, ribH, WP_005979075.1, C4N20_RS05720, hydG, C4N20_RS06880, thiE, C4N20_RS13300, C4N20_RS06865, cobA